Histidine metabolism in Peptostreptococcaceae bacterium VA2
Subsystem of 1476973.0 (lanl/friendlyNets), a genome-scale metabolic model of Peptostreptococcaceae bacterium VA2. It holds 7 reactions and 7 genes.
The model file names no subsystems; reactions are grouped by the subsystem or pathway that their identifiers have in BiGG, VMH, KEGG or MetaCyc, so a group may be only a fragment of its pathway.

reaction | equation | compartment | EC | gene rule | PMID
L-histidine ammonia-lyase (urocanate-forming) | L-Histidine → Urocanate + NH3 | cytosol | 4.3.1.3 | MCT4585313.1 | -
4,5-Dihydro-4-oxo-5-imidazolepropanoate hydro-lyase | H+ + 4-Imidazolone-5-propanoate ⇌ H2O + Urocanate | cytosol | 4.2.1.49 | MCT4585434.1 | -
L-Histidinol-phosphate phosphohydrolase | L-histidinol-phosphate + H2O → L-Histidinol + Phosphate | cytosol | 3.1.3.15 | MCT4583460.1 | -
4-imidazolone-5-propanoate amidohydrolase | 4-Imidazolone-5-propanoate + H2O + H+ → N-Formimino-L-glutamate | cytosol | 3.5.2.7 | MCT4585436.1 | -
5-Formiminotetrahydrofolate:L-glutamate N-formiminotransferase | L-Glutamate + 5-Formiminotetrahydrofolate ⇌ Tetrahydrofolate + N-Formimino-L-glutamate | cytosol | 2.1.2.5 | MCT4585435.1 or MCT4585435.1 | -
Imidazole acetaldehyde:NAD+ oxidoreductase | Imidazole acetaldehyde + H2O + NAD → 4-Imidazoleacetate + NADH + 2 H+ | cytosol | 1.2.1.3 | MCT4586095.1 | -
N-Formimino-L-glutamate formiminohydrolase | Formamide + L-Glutamate → H2O + N-Formimino-L-glutamate | cytosol | 3.5.3.8 | MCT4585726.1 | -

Genes: MCT4585313.1, MCT4583460.1, MCT4585436.1, MCT4586095.1, MCT4585726.1, MCT4585434.1, MCT4585435.1